Threonine and Lysine Metabolism in Noviherbaspirillum massiliense JC206
Subsystem of EMBL GEMs Noviherbaspirillum massiliense JC206, a genome-scale metabolic model of Noviherbaspirillum massiliense JC206. It holds 13 reactions and 17 genes.
The model file names no subsystems; reactions are grouped by the subsystem or pathway that their identifiers have in BiGG, VMH, KEGG or MetaCyc, so a group may be only a fragment of its pathway.

1. Aspartate-semialdehyde dehydrogenase (ASAD), EC 1.2.1.11
   L-Aspartate 4-semialdehyde + NADP+ + Phosphate <-> 4-Phospho-L-aspartate + H+ + NADPH  (cytosol)
   Genes: WP_075111745.1

2. Aspartate kinase (ASPK), EC 2.7.2.4
   L-Aspartate + ATP <-> 4-Phospho-L-aspartate + ADP  (cytosol)
   Genes: WP_019141223.1

3. L-allo-threonine dehydrogenase (ATHRDHr), EC 1.1.1.381
   L-Allo-threonine + NADP+ <-> L-2-Amino-3-oxobutanoate + H+ + NADPH  (cytosol)
   Genes: WP_019140508.1 or WP_019142980.1

4. Dihydrodipicolinate synthase (DHDPS)
   L-Aspartate 4-semialdehyde + Pyruvate -> 2,3-Dihydrodipicolinate + H+ + 2 H2O  (cytosol)
   Genes: WP_019140680.1 or WP_019142790.1

5. Dihydrodipicolinate reductase (NADPH) (DHDPRy), EC 1.3.1.26
   2,3-Dihydrodipicolinate + H+ + NADPH -> NADP+ + 2,3,4,5-Tetrahydrodipicolinate  (cytosol)
   Genes: WP_026075963.1

6. Tetrahydrodipicolinate succinylase (THDPS), EC 2.3.1.117
   H2O + Succinyl-CoA + 2,3,4,5-Tetrahydrodipicolinate -> CoA + N-Succinyl-2-L-amino-6-oxoheptanedioate  (cytosol)
   Genes: WP_019141091.1

7. Succinyldiaminopimelate transaminase (SDPTA), EC 2.6.1.17
   2-Oxoglutarate + N-Succinyl-LL-2,6-diaminoheptanedioate <-> L-Glutamate + N-Succinyl-2-L-amino-6-oxoheptanedioate  (cytosol)
   Genes: WP_019141090.1

8. Homoserine kinase (HSK), EC 2.7.1.39
   ATP + L-Homoserine -> ADP + H+ + O-Phospho-L-homoserine  (cytosol)
   Genes: WP_019139534.1

9. Threonine synthase (THRS), EC 4.2.3.1
   H2O + O-Phospho-L-homoserine -> Phosphate + L-Threonine  (cytosol)
   Genes: WP_019140716.1

10. Succinyl-diaminopimelate desuccinylase (SDPDS), EC 3.5.1.18
   H2O + N-Succinyl-LL-2,6-diaminoheptanedioate -> LL-2,6-Diaminoheptanedioate + Succinate  (cytosol)
   Genes: WP_019141094.1 or WP_019143135.1

11. Diaminopimelate epimerase (DAPE), EC 5.1.1.7
   LL-2,6-Diaminoheptanedioate <-> Meso-2,6-Diaminoheptanedioate  (cytosol)
   Genes: WP_019142101.1

12. Diaminopimelate decarboxylase (DAPDC), EC 4.1.1.20
   Meso-2,6-Diaminoheptanedioate + H+ -> CO2 + L-Lysine  (cytosol)
   Genes: WP_019139684.1 or WP_019140796.1

13. Lysine decarboxylase (LYSDC), EC 4.1.1.18
   H+ + L-Lysine -> 1,5-Diaminopentane + CO2  (cytosol)
   Genes: WP_019140559.1

Genes: WP_075111745.1, WP_019141223.1, WP_019140508.1, WP_019142980.1, WP_019139684.1, WP_019140796.1, WP_019142101.1, WP_026075963.1, WP_019140680.1, WP_019142790.1, WP_019139534.1, WP_019140559.1, WP_019141094.1, WP_019143135.1, WP_019141090.1, WP_019141091.1, WP_019140716.1